Cardiolipin Biosynthesis CL(11:0/a-13:0/15:0/a-17:0) (SMP0260103)

Organism: Mus musculus
Category: Metabolite Pathway / Metabolic

Description
Cardiolipin (CL) is an important component of the inner mitochondrial membrane where it constitutes about 20% of the total lipid composition. It is essential for the optimal function of numerous enzymes that are involved in mitochondrial energy metabolism (Wikipedia). Cardiolipin biosynthesis occurs mainly in the mitochondria, but there also exists an alternative synthesis route for CDP-diacylglycerol that takes place in the endoplasmic reticulum. This second route may supplement this pathway. All membrane-localized enzymes are coloured dark green in the image. First, dihydroxyacetone phosphate (or glycerone phosphate) from glycolysis is used by the cytosolic enzyme glycerol-3-phosphate dehydrogenase [NAD(+)] to synthesize sn-glycerol 3-phosphate. Second, the mitochondrial outer membrane enzyme glycerol-3-phosphate acyltransferase esterifies an acyl-group to the sn-1 position of sn-glycerol 3-phosphate to form 1-acyl-sn-glycerol 3-phosphate (lysophosphatidic acid or LPA). Third, the enzyme 1-acyl-sn-glycerol-3-phosphate acyltransferase converts LPA into phosphatidic acid (PA or 1,2-diacyl-sn-glycerol 3-phosphate) by esterifying an acyl-group to the sn-2 position of the glycerol backbone. PA is then transferred to the inner mitochondrial membrane to continue cardiolipin synthesis. Fourth, magnesium-dependent phosphatidate cytidylyltransferase catalyzes the conversion of PA into CDP-diacylglycerol. Fifth, CDP-diacylglycerol--glycerol-3-phosphate 3-phosphatidyltransferase synthesizes phosphatidylglycerophosphate (PGP). Sixth, phosphatidylglycerophosphatase and protein-tyrosine phosphatase dephosphorylates PGP to form phosphatidylglycerol (PG). Last, cardiolipin synthase catalyzes the synthesis of cardiolipin by transferring a phosphatidyl group from a second CDP-diacylglycerol to PG. It requires a divalent metal cation cofactor.

Reactions among these elements
1. Dihydroxyacetone phosphate + NADH => Glycerol 3-phosphate + NAD; catalyst: Glycerol-3-phosphate dehydrogenase [NAD(+)], cytoplasmic (Gpd1)

Proteins
Glycerol-3-phosphate dehydrogenase [NAD(+)], cytoplasmic (Gpd1, P13707); Glycerol-3-phosphate dehydrogenase [NAD(+)], cytoplasmic (Gpd1, Q5DTS5); 1-Acyl-sn-glycerol-3-phosphate acyltransferase epsilon (Agpat5, Q9D1E8); 1-acyl-sn-glycerol-3-phosphate acyltransferase epsilon (Agpat5, Q8CGN6); Phosphatidate cytidylyltransferase 2 (Cds2, Q99L43); Phosphatidate cytidylyltransferase 2 (Cds2, Q6NSU1); CDP-diacylglycerol--glycerol-3-phosphate 3-phosphatidyltransferase, mitochondrial (Pgs1, Q8BHF7); CDP-diacylglycerol--glycerol-3-phosphate 3-phosphatidyltransferase, mitochondrial (Pgs1, Q8R4R7); Phosphatidylglycerophosphatase and protein-tyrosine phosphatase 1 (Ptpmt1, Q66GT5); Phosphatidylglycerophosphatase and protein-tyrosine phosphatase 1 (Ptpmt1, Q9D622); Glycerol-3-phosphate acyltransferase; Cardiolipin synthase

Genes in the diagram
Gpam, Crls1

Metabolites
Anteisotridecanoyl-CoA; Coenzyme A; Cytidine monophosphate; Cytidine triphosphate; Dihydroxyacetone phosphate; Glycerol 3-phosphate; Hydrogen Ion; NAD; NADH; PG(16:0/16:0); Phosphate; Pyrophosphate; Undecanoyl-CoA; Water

References
PMID 3027100, PMID 3755721, PMID 3015943, PMID 1721057, PMID 16682971, PMID 16141072